33010.11 (emmamglass/PATHGENN): Starch and sucrose metabolism
Organism: Cutibacterium avidum
18 reactions and 32 genes.
The model file names no subsystems; reactions are grouped by the subsystem or pathway that their identifiers have in BiGG, VMH, KEGG or MetaCyc, so a group may be only a fragment of its pathway.
The model names genes by KEGG entries, such as pra:PALO_02530. These are probably homologs, not this organism's own genes.

reaction | equation | compartment | EC | gene rule | PMID
1,4-alpha-D-Glucan:orthophosphate alpha-D-glucosyltransferase | Glucose-1-phosphate + Amylose <=> Starch + Phosphate | cytosol | 2.4.1.1 | pra:PALO_02530 or pra:PALO_10170 or rba:RB2160 or bfa:Bfae_06650 or pra:PALO_05360 or mick:B1A86_00005805 or ard:AXF14_04000 | -
beta-D-Glucose 1-phosphate 1,6-phosphomutase | beta-D-Glucose 1-phosphate <=> beta-D-Glucose 6-phosphate | cytosol | 5.4.2.6 | psm:PSM_A0957 | -
ATP:alpha-maltose 1-phosphotransferase | Maltose + ATP <=> 4-O-alpha-D-glucopyranosyl-1-O-phosphonato-alpha-D-glucopyranose + ADP + H+ | cytosol | 2.7.1.175 | pad:TIIST44_09080 | -
R06088 | Sucrose + H2O <=> FRUCTOSE + ALPHA-D-GLUCOSE | cytosol | 3.2.1.20, 3.2.1.26, 3.2.1.48 | pacd:EGX94_01840 or sna:Snas_3307 or pbu:L21SP3_01632 or tfl:RPIT_02515 or pra:PALO_03020 or pad:TIIST44_04505 | -
maltose glucohydrolase | H2O + Maltose <=> 2 ALPHA-D-GLUCOSE | cytosol | 3.2.1.20 | sna:Snas_3307 or pbu:L21SP3_01632 or tfl:RPIT_02515 or pra:PALO_03020 or pad:TIIST44_04505 | -
Alpha,Alpha-Trehalose:Orthophosphate Beta-D-Glucosyltransferase | beta-D-Glucose 1-phosphate + ALPHA-D-GLUCOSE => Phosphate + TRHL | cytosol | 2.4.1.64 | bcor:BCOR_0170 or pra:PALO_05395 | -
Maltose alpha-D-glucosylmutase | Maltose <=> TRHL | cytosol | 5.4.99.16 | pra:PALO_05370 | -
R06228 | H2O + Trehalose 6-phosphate <=> Phosphate + TRHL | cytosol | 3.1.3.12 | pra:PALO_06245 | -
rxn11965 | TRHL + Protein N-pros-phosphohistidine <=> Trehalose 6-phosphate + Protein histidine | cytosol | 2.7.1.69 | pra:PALO_07385 or pra:PALO_09080 | -
Udpglucose:D-Glucose-6-Phosphate 1-Alpha-D-Glucosyltransferase, Nucleus | UDP-glucose + 6-O-phosphonato-alpha-D-glucopyranose <=> Trehalose 6-phosphate + UDP | cytosol | 2.4.1.15 | pra:PALO_06250 | -
R06212 | Sucrose + Protein N-pros-phosphohistidine <=> 6-Phosphosucrose + Protein histidine | cytosol | 2.7.1.69 | scp:HMPREF0833_11118 or pcn:TIB1ST10_05860 | -
Beta-Fructofuranosidase | 6-Phosphosucrose + H2O <=> D-glucose-6-phosphate + D-Fructose | cytosol | 3.2.1.26 | pacd:EGX94_01840 | -
Protein-N(pai)-phosphohistidine:sugar N(pai)-phosphotransferase | Maltose + Protein N-pros-phosphohistidine <=> maltose-6-phosphate + Protein histidine | cytosol | 2.7.1.69 | pra:PALO_07385 or pra:PALO_09080 | -
Hexokinase | ATP + FRUCTOSE <=> ADP + H+ + 6-O-phosphonato-beta-D-fructofuranose | cytosol | 2.7.1.1, 2.7.1.4 | pra:PALO_10975 or acij:JS278_00213 | -
D-Glucoside glucohydrolase | D-Glucoside + H2O <=> ROH + D-Glucose | cytosol | 3.2.1.21 | lxy:O159_27230 or noa:BKM31_32915 or now:GBF35_11770 or pra:PALO_06090 | -
Cellobiose Glucohydrolase | CELB + H2O <=> 2 beta-D-Glucose | cytosol | 3.2.1.21 | lxy:O159_27230 or noa:BKM31_32915 or now:GBF35_11770 or pra:PALO_06090 | -
UDP glucuronic epimerase | UDPglucuronate <=> UDPgalacturonate | cytosol | 5.1.3.6 | deo:CAY53_10930 | -
Adenosine Diphosphate Glucose Pyrophosphorylase | ATP + Glucose-1-phosphate => ADPglucose + PPi | cytosol | 2.7.7.27 | pra:PALO_07610 | -